One subsystem of KBase model GCF_000189415.1, a genome-scale metabolic model of Weeksella virosa DSM 16922: 4 reactions and 2 genes.
The model file names no subsystems; reactions are grouped by the subsystem or pathway that their identifiers have in BiGG, VMH, KEGG or MetaCyc, so a group may be only a fragment of its pathway.

1. (S)-2-Aceto-2-hydroxybutanoate:NADP+ oxidoreductase (isomerizing), EC 1.1.1.86, 5.4.99.3
   2-Aceto-2-hydroxybutanoate ⇌ (R)-3-Hydroxy-3-methyl-2-oxopentanoate  (cytosol)
   Genes: WEEVI_RS00370

2. (R)-2,3-Dihydroxy-3-methylpentanoate:NADP+ oxidoreductase (isomerizing), EC 1.1.1.86
   NADP + 2,3-Dihydroxy-3-methylvalerate ⇌ NADPH + H+ + (R)-3-Hydroxy-3-methyl-2-oxopentanoate  (cytosol)
   Genes: WEEVI_RS00370

3. (R)-2,3-Dihydroxy-3-methylpentanoate hydro-lyase, EC 4.2.1.9
   2,3-Dihydroxy-3-methylvalerate → H2O + 3MOP  (cytosol)
   Genes: WEEVI_RS00355

4. (R)-2,3-Dihydroxy-3-methylbutanoate:NADP+ oxidoreductase (isomerizing), EC 1.1.1.86
   NADP + 2,3-Dihydroxy-isovalerate ⇌ NADPH + H+ + 2-Oxo-3-hydroxyisovalerate  (cytosol)
   Genes: WEEVI_RS00370

Genes: WEEVI_RS00370, WEEVI_RS00355

Subsystem: Valine, leucine and isoleucine biosynthesis